A KEGG organism pathway
Organism: Escherichia coli O9 HS (commensal) (Prokaryotes > Bacteria > Enterobacteria > Escherichia)
Projected from a reference pathway through KEGG orthologs, so not all of it need apply to this organism.

Reactions
  1-Hydroxymethylnaphthalene => 1-Naphthaldehyde. 1-Hydroxymethylnaphthalene + NAD+ <=> 1-Naphthaldehyde + NADH + H+ (R06917, EC 1.1.1.1). Catalysed by S-(hydroxymethyl)glutathione dehydrogenase / alcohol dehydrogenase: adhC (EcHS_A0421); acetaldehyde dehydrogenase / alcohol dehydrogenase: adhE (EcHS_A1350); alcohol dehydrogenase, propanol-preferring: EcHS_A1563; alcohol dehydrogenase: adhB (EcHS_A3794).
  (2-Naphthyl)methanol => 2-Naphthaldehyde. (2-Naphthyl)methanol + NAD+ <=> 2-Naphthaldehyde + NADH + H+ (R06927, EC 1.1.1.1). Catalysed by S-(hydroxymethyl)glutathione dehydrogenase / alcohol dehydrogenase: adhC; acetaldehyde dehydrogenase / alcohol dehydrogenase: adhE; alcohol dehydrogenase, propanol-preferring: EcHS_A1563; alcohol dehydrogenase: adhB.

The pathway described above: Naphthalene degradation - Escherichia coli O9 HS (commensal)
KEGG pathway ecx00626
Class: Metabolism > Xenobiotics biodegradation and metabolism
